A KEGG organism pathway
Organism: Wolbachia endosymbiont of Delia radicum (Prokaryotes > Bacteria > Alphaproteobacteria > Wolbachia)
Genes are placed on KEGG's reference pathway by orthology. The organism may not use every step.

## Reactions
* L-Aspartate => 4-Phospho-L-aspartate. ATP + L-Aspartate <=> ADP + 4-Phospho-L-aspartate (R00480, EC 2.7.2.4). Catalysed by aspartate kinase: L2227_05720.
* 4-Phospho-L-aspartate => L-Aspartate 4-semialdehyde. L-Aspartate 4-semialdehyde + Orthophosphate + NADP+ <=> 4-Phospho-L-aspartate + NADPH + H+ (R02291, EC 1.2.1.11). Catalysed by aspartate-semialdehyde dehydrogenase: L2227_06465.
* Glycine <=> L-Serine. 5,10-Methylenetetrahydrofolate + Glycine + H2O <=> Tetrahydrofolate + L-Serine (R00945, EC 2.1.2.1). Catalysed by glycine hydroxymethyltransferase: L2227_05360.
* Dihydrolipoylprotein => Lipoylprotein. Dihydrolipoylprotein + NAD+ <=> Lipoylprotein + NADH + H+ (R03815, EC 1.8.1.4). Catalysed by dihydrolipoyl dehydrogenase: lpdA (L2227_01175), lpdA (L2227_07560).
* L-Threonine <=> Glycine. L-Threonine <=> Glycine + Acetaldehyde (R00751, EC 4.1.2.48). Catalysed by threonine aldolase: L2227_01870, L2227_01875, L2227_02875, L2227_02880.
* Glycine => 5-Aminolevulinate. Succinyl-CoA + Glycine <=> 5-Aminolevulinate + CoA + CO2 (R00830, EC 2.3.1.37). Catalysed by 5-aminolevulinate synthase: hemA (L2227_04375).
* Glycine <=> L-Allothreonine. L-Allothreonine <=> Glycine + Acetaldehyde (R06171, EC 4.1.2.48). Catalysed by threonine aldolase: L2227_01870, L2227_01875, L2227_02875, L2227_02880.
* L-Serine => Phosphatidylserine. CDP-diacylglycerol + L-Serine <=> CMP + Phosphatidylserine (R01800, EC 2.7.8.8). Catalysed by CDP-diacylglycerol---serine O-phosphatidyltransferase: L2227_05320.
* 2-Phospho-D-glycerate <=> 3-Phospho-D-glycerate (R01518, EC 5.4.2.12). Catalysed by 2,3-bisphosphoglycerate-independent phosphoglycerate mutase: gpmI (L2227_00480).

Name of this pathway: Glycine, serine and threonine metabolism - Wolbachia endosymbiont of Delia radicum
KEGG pathway wej00260
Class: Metabolism > Amino acid metabolism

Serine is derived from 3-phospho-D-glycerate, an intermediate of glycolysis, and glycine is derived from serine. Threonine is an essential amino acid, which animals cannot synthesize. In bacteria and plants, threonine is derived from aspartate.
